Pathway: Sulfur relay system - Achromobacter sp. JD417
KEGG pathway achj04122
Organism: Achromobacter sp. JD417 (Prokaryotes > Bacteria > Betaproteobacteria > Achromobacter)
Genes are placed on KEGG's reference pathway by orthology. The organism may not use every step.
Only part of this genome's gene assignments is listed here.
Class: Genetic Information Processing > Folding, sorting and degradation

Genes:
  mnmA (LN047_08130): tRNA-uridine 2-sulfurtransferase [K00566; EC 2.8.1.13]
  thiS (LN047_25345): sulfur carrier protein [K03154]
  moaC (LN047_22170): cyclic pyranopterin monophosphate synthase [K03637; EC 4.6.1.17]
  moaB (LN047_22185): molybdopterin adenylyltransferase [K03638; EC 2.7.7.75]
  moaA (LN047_14295): GTP 3',8-cyclase [K03639; EC 4.1.99.22]
  moaA (LN047_22200): GTP 3',8-cyclase [K03639; EC 4.1.99.22]
  mog (LN047_21805): molybdopterin adenylyltransferase [K03831; EC 2.7.7.75]
  moeB (LN047_26675): molybdopterin-synthase adenylyltransferase [K21029; EC 2.7.7.80]
